Transport, Outer Membrane Porin in Methylotenera versatilis 79
Subsystem of EMBL GEMs Methylotenera versatilis 79, a genome-scale metabolic model of Methylotenera versatilis 79. It holds 62 reactions and 2 genes.
The model file names no subsystems; reactions are grouped by the subsystem or pathway that their identifiers have in BiGG, VMH, KEGG or MetaCyc, so a group may be only a fragment of its pathway.

- L-alanine-D-glutamate-meso-2,6-diaminoheptanedioate [extracellular space] ⇌ L-alanine-D-glutamate-meso-2,6-diaminoheptanedioate [periplasm]. LalaDgluMdap (tripeptide) transport via diffusion (extracellular to periplasm), no gene assigned.
- L-alanine-D-glutamate-meso-2,6-diaminoheptanedioate-D-alanine [extracellular space] ⇌ L-alanine-D-glutamate-meso-2,6-diaminoheptanedioate-D-alanine [periplasm]. LalaDgluMdapDala (pentapeptide) transport via diffusion (extracellular to periplasm), no gene assigned.
- Acetate [extracellular space] ⇌ Acetate [periplasm]. Acetate transport via diffusion (extracellular to periplasm), encoded by WP_020166529.1.
- N-Acetyl-D-glucosamine(anhydrous)N-Acetylmuramic acid [extracellular space] ⇌ N-Acetyl-D-glucosamine(anhydrous)N-Acetylmuramic acid [periplasm]. GlcNAc-anhMurNAc transport via diffusion (extracellular to periplasm), no gene assigned.
- Arsenite [extracellular space] ⇌ Arsenite [periplasm]. Arsenite transport via diffusion (extracellular to periplasm), no gene assigned.
- Butanesulfonate [extracellular space] ⇌ Butanesulfonate [periplasm]. Butanesulfonate transport via diffusion (extracellular to periplasm), encoded by WP_020166529.1.
- Butyrate (n-C4:0) [extracellular space] ⇌ Butyrate (n-C4:0) [periplasm]. Butyrate transport via diffusion (extracellular to periplasm), encoded by WP_020166529.1.
- Calcium [extracellular space] ⇌ Calcium [periplasm]. Calcium (Ca+2) transport via diffusion (extracellular to periplasm) (EC 3.6.3.8), encoded by WP_020166529.1.
- Cadmium [extracellular space] ⇌ Cadmium [periplasm]. Cadmium (Cd+2) transport via diffusion (extracellular to periplasm), encoded by WP_020166529.1.
- Cys-Gly [extracellular space] ⇌ Cys-Gly [periplasm]. L-Cysteinylglycine transport via diffusion (extracellular to periplasm), no gene assigned.
- Chloride [extracellular space] ⇌ Chloride [periplasm]. Chloride (Cl-1) transport via diffusion (extracellular to periplasm), encoded by WP_020166529.1.
- CO2 [extracellular space] ⇌ CO2 [periplasm]. CO2 transport via diffusion (extracellular to periplasm), encoded by WP_020166529.1.
- Co2+ [extracellular space] ⇌ Co2+ [periplasm]. Cobalt (Co+2) transport via diffusion (extracellular to periplasm), encoded by WP_020166529.1.
- Cu2+ [extracellular space] ⇌ Cu2+ [periplasm]. Copper (Cu+2) transport via diffusion (extracellular to periplasm), encoded by WP_020166529.1.
- L-Cysteine [extracellular space] ⇌ L-Cysteine [periplasm]. L-cysteine transport via diffusion (extracellular to periplasm), no gene assigned.
- Decanoate (n-C10:0) [extracellular space] ⇌ Decanoate (n-C10:0) [periplasm]. Decanoate transport via diffusion (extracellular to periplasm), no gene assigned.
- Ethanesulfonate [extracellular space] ⇌ Ethanesulfonate [periplasm]. Ethanesulfonate transport via diffusion (extracellular to periplasm), encoded by WP_020166529.1.
- Ethanol [extracellular space] ⇌ Ethanol [periplasm]. Ethanol transport via diffusion (extracellular to periplasm), encoded by WP_020166529.1.
- Fe2+ [extracellular space] ⇌ Fe2+ [periplasm]. Iron (II) transport via diffusion (extracellular to periplasm), encoded by WP_020166529.1.
- Fe3+ [extracellular space] ⇌ Fe3+ [periplasm]. Iron (III) transport via diffusion (extracellular to periplasm), encoded by WP_020166529.1.
- Formate [extracellular space] ⇌ Formate [periplasm]. Formate transport via diffusion (extracellular to periplasm), encoded by WP_020166529.1.
- Sn-Glycero-3-phosphoethanolamine [extracellular space] ⇌ Sn-Glycero-3-phosphoethanolamine [periplasm]. Glycero-3-phosphoethanolamine transport via diffusion (extracellular to periplasm), no gene assigned.
- Glycerophosphoglycerol [extracellular space] ⇌ Glycerophosphoglycerol [periplasm]. Glycerophoglycerol transport via diffusion (extracellular to periplasm), no gene assigned.
- D-Gluconate [extracellular space] ⇌ D-Gluconate [periplasm]. D-gluconate transport via diffusion (extracellular to periplasm), no gene assigned.
- D-Glucose [extracellular space] ⇌ D-Glucose [periplasm]. Glucose transport via diffusion (extracellular to periplasm), no gene assigned.
- D-Glucuronate [extracellular space] ⇌ D-Glucuronate [periplasm]. D-glucuronat transport via diffusion (extracellular to periplasm), encoded by WP_020166529.1.
- Glycerol 3-phosphate [extracellular space] ⇌ Glycerol 3-phosphate [periplasm]. Glycerol-3-phosphate transport via diffusion (extracellular to periplasm), no gene assigned.
- Glycerol [extracellular space] ⇌ Glycerol [periplasm]. Glycerol transport via diffusion (extracellular to periplasm), encoded by WP_020166529.1.
- Reduced glutathione [extracellular space] ⇌ Reduced glutathione [periplasm]. Glutathione transport via diffusion (extracellular to periplasm), no gene assigned.
- H2O [extracellular space] ⇌ H2O [periplasm]. H2O transport via diffusion (extracellular to periplasm), encoded by WP_020166529.1 or WP_020168184.1 (can also be spontaneous).
- Hydrogen sulfide [extracellular space] ⇌ Hydrogen sulfide [periplasm]. H2s transport via diffusion (extracellular to periplasm), no gene assigned.
- H2 [extracellular space] ⇌ H2 [periplasm]. Hydrogen transport via diffusion (extracellular to periplasm), encoded by WP_020166529.1.
- H+ [extracellular space] ⇌ H+ [periplasm]. Proton transport via diffusion (extracellular to periplasm), encoded by WP_020166529.1.
- Hexanoate (n-C6:0) [extracellular space] ⇌ Hexanoate (n-C6:0) [periplasm]. Hexanoate transport via diffusion (extracellular to periplasm), no gene assigned.
- Hypoxanthine [extracellular space] ⇌ Hypoxanthine [periplasm]. Hypoxanthine transport via diffusion (extracellular to periplasm), encoded by WP_020166529.1.
- L-Isoleucine [extracellular space] ⇌ L-Isoleucine [periplasm]. L-isoleucine transport via diffusion (extracellular to periplasm), encoded by WP_020166529.1.
- Isethionic acid [extracellular space] ⇌ Isethionic acid [periplasm]. Isethionate transport via diffusion (extracellular to periplasm), encoded by WP_020166529.1.
- Potassium [extracellular space] ⇌ Potassium [periplasm]. Potassium transport via diffusion (extracellular to periplasm), encoded by WP_020166529.1.
- L-Leucine [extracellular space] ⇌ L-Leucine [periplasm]. L-leucine transport via diffusion (extracellular to periplasm), encoded by WP_020166529.1.
- Methanol [extracellular space] ⇌ Methanol [periplasm]. Methanol transport via diffusion (extracellular to periplasm), encoded by WP_020166529.1.
- Magnesium [extracellular space] ⇌ Magnesium [periplasm]. Magnesium (Mg+2) transport via diffusion (extracellular to periplasm), encoded by WP_020166529.1.
- Mn2+ [extracellular space] ⇌ Mn2+ [periplasm]. Manganese (Mn+2) transport via diffusion (extracellular to periplasm), encoded by WP_020166529.1.
- Molybdate [extracellular space] ⇌ Molybdate [periplasm]. Molybdate transport via diffusion (extracellular to periplasm), encoded by WP_020166529.1.
- Methanesulfonate [extracellular space] ⇌ Methanesulfonate [periplasm]. Methanesulfonate transport via diffusion (extracellular to periplasm), encoded by WP_020166529.1.
- Sodium [extracellular space] ⇌ Sodium [periplasm]. Sodium transport via diffusion (extracellular to periplasm), encoded by WP_020166529.1.
- Ammonium [extracellular space] ⇌ Ammonium [periplasm]. Ammonia transport via diffusion (extracellular to periplasm), encoded by WP_020166529.1 (can also be spontaneous).
- Nickel [extracellular space] ⇌ Nickel [periplasm]. Nickel transport via diffusion (extracellular to periplasm), encoded by WP_020166529.1.
- Nitrite [extracellular space] ⇌ Nitrite [periplasm]. Nitrite transport via diffusion (extracellular to periplasm), encoded by WP_020166529.1.
- Nitrate [extracellular space] ⇌ Nitrate [periplasm]. Nitrate transport via diffusion (extracellular to periplasm), encoded by WP_020166529.1.
- Octanoate (n-C8:0) [extracellular space] ⇌ Octanoate (n-C8:0) [periplasm]. Octanoate transport via diffusion (extracellular to periplasm), no gene assigned.
- Phosphate [extracellular space] ⇌ Phosphate [periplasm]. Phosphate transport via diffusion (extracellular to periplasm), encoded by WP_020166529.1.
- Propionate (n-C3:0) [extracellular space] ⇌ Propionate (n-C3:0) [periplasm]. Propionate transport via diffusion, encoded by WP_020166529.1.
- Phenylpropanoate [extracellular space] ⇌ Phenylpropanoate [periplasm]. 3-phenylpropionate transport via diffusion (extracellular to periplasm), no gene assigned.
- L-Prolinylglycine [extracellular space] ⇌ L-Prolinylglycine [periplasm]. L-Prolinylglycine transport via diffusion (extracellular to periplasm), no gene assigned.
- Pyruvate [extracellular space] ⇌ Pyruvate [periplasm]. Pyruvate transport via diffusion (extracellular to periplasm), encoded by WP_020166529.1.
- Sulfite [extracellular space] ⇌ Sulfite [periplasm]. Sulfite transport via diffusion (extracellular to periplasm), encoded by WP_020166529.1.
- Sulfate [extracellular space] ⇌ Sulfate [periplasm]. Sulfate transport via diffusion (extracellular to periplasm), encoded by WP_020166529.1.
- Sulfoacetate [extracellular space] ⇌ Sulfoacetate [periplasm]. Sulfoaceate transport via diffusion (extracellular to periplasm), encoded by WP_020166529.1.
- Taurine [extracellular space] ⇌ Taurine [periplasm]. Taurine transport via diffusion (extracellular to periplasm), encoded by WP_020166529.1.
- Thiosulfate [extracellular space] ⇌ Thiosulfate [periplasm]. Thiosulfate transport via diffusion (extracellular to periplasm), encoded by WP_020166529.1.
- L-Valine [extracellular space] ⇌ L-Valine [periplasm]. L-valine transport via diffusion (extracellular to periplasm), encoded by WP_020166529.1.
- Zinc [extracellular space] ⇌ Zinc [periplasm]. Zinc (Zn+2) transport via diffusion (extracellular to periplasm), encoded by WP_020166529.1.

Genes: WP_020166529.1, WP_020168184.1